Glycolysis / Gluconeogenesis in [Ruminococcus] sp. 2789STDY5608794 & sp. 2789STDY5834890 / Firmicutes bacterium CAG:56 (metagenomic species pangenome msp_0164)
Subsystem of Gut microbiome atlas model msp_0164, a genome-scale metabolic model of [Ruminococcus] sp. 2789STDY5608794 & sp. 2789STDY5834890 / Firmicutes bacterium CAG:56 (metagenomic species pangenome msp_0164). It holds 25 reactions.
The model file names no subsystems; reactions are grouped by the subsystem or pathway that their identifiers have in BiGG, VMH, KEGG or MetaCyc, so a group may be only a fragment of its pathway.

reaction | equation | compartment | EC | gene rule | PMID
rxn00247: ATP:oxaloacetate carboxy-lyase (transphosphorylating) | ATP + Oxaloacetate + H+ → ADP + CO2 + Phosphoenolpyruvate | cytosol | 4.1.1.49 | - | -
rxn00148: ATP:pyruvate O2-phosphotransferase | ADP + Phosphoenolpyruvate → ATP + Pyruvate | cytosol | 2.7.1.40 | - | -
rxn00011: pyruvate:thiamin diphosphate acetaldehydetransferase | Pyruvate + TPP + H+ → CO2 + 2-Hydroxyethyl-ThPP | cytosol | 1.2.4.1, 2.2.1.6, 4.1.1.1 | - | -
rxn00499: (S)-Lactate:NAD+ oxidoreductase | NADH + Pyruvate + H+ → NAD + L-Lactate | cytosol | 1.1.1.27 | - | -
rxn13974: pyruvate:ferredoxin 2-oxidoreductase (CoA-acetylating) | CoA + Pyruvate + 2 Oxidizedferredoxin → CO2 + Acetyl-CoA + 2 H+ + 2 Reducedferredoxin | cytosol | 1.2.7.1 | - | -
rxn01871: acetyl-CoA:enzyme N6-(dihydrolipoyl)lysine S-acetyltransferase | Acetyl-CoA + Dihydrolipoamide ⇌ CoA + S-Acetyldihydrolipoamide | cytosol | 2.3.1.12 | - | -
rxn00459: 2-Phospho-D-glycerate hydro-lyase | 2-Phospho-D-glycerate ⇌ H2O + Phosphoenolpyruvate | cytosol | 4.2.1.11 | - | -
rxn00543: Ethanol:NAD+ oxidoreductase | NAD + Ethanol ⇌ NADH + H+ + Acetaldehyde | cytosol | 1.1.1.1, 1.1.1.71 | - | -
rxn00506: Acetaldehyde:NAD+ oxidoreductase | H2O + NAD + Acetaldehyde → NADH + Acetate + 2 H+ | cytosol | 1.2.1.3, 1.2.1.5 | - | -
rxn00175: Acetate:CoA ligase (AMP-forming) | ATP + CoA + Acetate + H+ → PPi + AMP + Acetyl-CoA | cytosol | 6.2.1.1 | - | -
rxn00507: Acetaldehyde:NADP+ oxidoreductase | H2O + NADP + Acetaldehyde → NADPH + Acetate + 2 H+ | cytosol | 1.2.1.3, 1.2.1.5, 1.2.1.4 | - | -
rxn00704: alpha-D-Glucose 1-phosphate 1,6-phosphomutase | Glucose-1-phosphate ⇌ D-glucose-6-phosphate | cytosol | 5.4.2.2, 5.4.2.5 | - | -
rxn01977: alpha-D-Glucose 6-phosphate ketol-isomerase | D-glucose-6-phosphate ⇌ beta-D-Glucose 6-phosphate | cytosol | 5.1.3.15, 5.3.1.9 | - | -
rxn02380: beta-D-Glucose 6-phosphate ketol-isomerase | beta-D-Glucose 6-phosphate ⇌ D-fructose-6-phosphate | cytosol | 5.3.1.9 | - | -
rxn00747: D-Glyceraldehyde-3-phosphate ketol-isomerase | Glyceraldehyde3-phosphate ⇌ Glycerone-phosphate | cytosol | 5.3.1.1 | - | -
rxn00781: D-Glyceraldehyde-3-phosphate:NAD+ oxidoreductase(phosphorylating) | NAD + Phosphate + Glyceraldehyde3-phosphate ⇌ NADH + 1,3-Bisphospho-D-glycerate | cytosol | 1.2.1.12, 1.2.1.13, 1.2.1.59 | - | -
rxn01100: ATP:3-phospho-D-glycerate 1-phosphotransferase | ADP + 1,3-Bisphospho-D-glycerate → ATP + H+ + 3-Phosphoglycerate | cytosol | 2.7.2.3 | - | -
rxn01106: 2-Phospho-D-glycerate 2,3-phosphomutase | 2-Phospho-D-glycerate ⇌ 3-Phosphoglycerate | cytosol | 5.4.2.1, 5.4.2.4 | - | -
rxn01171: alpha-D-Glucose 1-epimerase | D-Glucose ⇌ beta-D-Glucose | cytosol | 5.1.3.3 | - | -
rxn01169: ATP:D-glucose 6-phosphotransferase | ATP + beta-D-Glucose → ADP + beta-D-Glucose 6-phosphate | cytosol | 2.7.1.1, 2.7.1.2 | - | -
rxn06231: Protein-N(pai)-phosphohistidine:sugar N(pai)-phosphotransferase | D-Glucose + H+ + Protein N-pros-phosphohistidine → D-glucose-6-phosphate + Protein histidine | cytosol | 2.7.1.69 | - | -
rxn06678: Protein-N(pai)-phosphohistidine:sugar N(pai)-phosphotransferase | H+ + Salicin + Protein N-pros-phosphohistidine → Salicin-6P + Protein histidine | cytosol | 2.7.1.69 | - | -
rxn03482: Salicin 6-phosphate glucohydrolase | H2O + Salicin-6P → beta-D-Glucose 6-phosphate + Saligenin | cytosol | 3.2.1.86 | - | -
rxn06860: Protein-N(pai)-phosphohistidine:sugar N(pai)-phosphotransferase | H+ + Ursin + Protein N-pros-phosphohistidine → Arbutin-6P + Protein histidine | cytosol | 2.7.1.69 | - | -
rxn03481: Arbutin 6-phosphate glucohydrolase | H2O + Arbutin-6P → Quinol + beta-D-Glucose 6-phosphate | cytosol | 3.2.1.86 | - | -